One subsystem of SRR9220588.asm1 (Gibbons-Lab/2021_microbiome_course_data), a genome-scale metabolic model of an organism or community that the file does not name: 3 reactions and 10 genes.
The model file names no subsystems; reactions are grouped by the subsystem or pathway that their identifiers have in BiGG, VMH, KEGG or MetaCyc, so a group may be only a fragment of its pathway.

- D-Glyceraldehyde + H+ + NADPH ⇌ Glycerol + NADP+ in the cytosol. Alcohol dehydrogenase  glycerol  NADP (EC 1.1.1.2, 1.1.1.21, 1.1.1.372, 1.1.1.72), encoded by k141_122_24 or k141_12_28 or k141_142_2 or k141_210_11 or k141_271_5 or k141_52_79.
- ATP + Dihydroxyacetone → ADP + Dihydroxyacetone phosphate + H+ in the cytosol. Dihydroxyacetone kinase (EC 2.7.1.29), encoded by k141_152_15 or k141_46_1.
- D-Glyceraldehyde + H2O + NAD+ → (R)-Glycerate + 2 H+ + NADH in the cytosol. D-Glyceraldehyde dehydrogenase (EC 1.2.1.3), encoded by k141_210_13 or k141_261_51.

Subsystem: Glycerolipid metabolism